AGORA2 Corynebacterium accolens AH4003: Histidine metabolism
Organism: Corynebacterium accolens AH4003
16 reactions and 20 genes.

1. ATP phosphoribosyltransferase (ATPPRT), EC 2.4.2.17
   ATP + 5-Phospho-alpha-D-ribose 1-diphosphate => Diphosphate + 1-(5-Phosphoribosyl)-ATP  (cytosol)
   Genes: COM45_RS01420

2. phosphoribosyl-ATP pyrophosphatase (PRATPP), EC 3.6.1.31
   H2O + 1-(5-Phosphoribosyl)-ATP => H+ + Diphosphate + 1-(5-Phosphoribosyl)-AMP  (cytosol)
   Genes: COM45_RS10485 and COM45_RS01415

3. phosphoribosyl-AMP cyclohydrolase (PRAMPC), EC 3.5.4.19
   H2O + 1-(5-Phosphoribosyl)-AMP => 1-(5-Phosphoribosyl)-5-[(5-phosphoribosylamino)methylideneamino]imidazole-4-carboxamide  (cytosol)
   Genes: COM45_RS10485 and COM45_RS01415

4. 1-(5-phosphoribosyl)-5-[(5-phosphoribosylamino)methylideneamino)imidazole-4-carboxamide isomerase (PRMICI), EC 5.3.1.16
   1-(5-Phosphoribosyl)-5-[(5-phosphoribosylamino)methylideneamino]imidazole-4-carboxamide <=> 5-[(5-phospho-1-deoxyribulos-1-ylamino)methylideneamino]-1-(5-phosphoribosyl)imidazole-4-carboxamide  (cytosol)
   Genes: COM45_RS10500

5. Imidazole-glycerol-3-phosphate synthase (IG3PS), EC 2.4.2.-
   L-glutamine + 5-[(5-phospho-1-deoxyribulos-1-ylamino)methylideneamino]-1-(5-phosphoribosyl)imidazole-4-carboxamide => 5-Amino-1-(5-Phospho-D-ribosyl)imidazole-4-carboxamide + D-erythro-1-(Imidazol-4-yl)glycerol 3-phosphate + L-glutamate + H+  (cytosol)
   Genes: COM45_RS10505 and COM45_RS10490

6. imidazoleglycerol-phosphate dehydratase (IGPDH), EC 4.2.1.19
   D-erythro-1-(Imidazol-4-yl)glycerol 3-phosphate => H2O + 3-(Imidazol-4-yl)-2-oxopropyl phosphate  (cytosol)
   Genes: COM45_RS10515

7. Histidinol-phosphate aminotransferase (EC 2.6.1.9) (HSTPTr)
   2-Oxoglutarate + L-Histidinol phosphate <=> L-glutamate + 3-(Imidazol-4-yl)-2-oxopropyl phosphate  (cytosol)
   Genes: (COM45_RS03315 or COM45_RS01835) and COM45_RS10520

8. histidinol-phosphatase (HISTP), EC 3.1.3.15
   H2O + L-Histidinol phosphate => L-Histidinol + phosphate  (cytosol)
   Genes: COM45_RS02930 or COM45_RS10495

9. L-histidinol:NAD+ oxidoreductase (HISTDOX)
   L-Histidinol + NAD+ <=> H+ + L-Histidinal + NADH  (cytosol)
   Genes: COM45_RS10525

10. L-histidinal:NAD+ oxidoreductase (HISTLOX)
   H2O + L-Histidinal + NAD+ => 2 H+ + L-histidine + NADH  (cytosol)
   Genes: COM45_RS10525

11. Histidase (HISD), EC 4.3.1.3
   L-histidine => Ammonium + Urocanate  (cytosol)
   Genes: COM45_RS06220

12. Urocanase (URCN), EC 4.2.1.49
   H2O + Urocanate => 4-Imidazolone-5-propanoate  (cytosol)
   Genes: COM45_RS06210

13. Imidazolonepropionase (IZPN), EC 3.5.2.7
   4-Imidazolone-5-propanoate + H2O => N-Formimidoyl-L-glutamate + H+  (cytosol)
   Genes: COM45_RS06205

14. formimidoylglutamase (FGLU), EC 3.5.3.8
   N-Formimidoyl-L-glutamate + H2O + H+ => Formamide + L-glutamate  (cytosol)
   Genes: COM45_RS06230

15. Imidazole Acetaldeyde Dehydrogenase (IMACTD), EC 1.2.1.3
   H2O + imidazole-4-acetaldehyde + NAD+ => 2 H+ + imidazol-4-ylacetate + NADH  (cytosol)
   Genes: COM45_RS05265 or COM45_RS02395

16. iad[c] amidohydrolase (INHINDH), EC 3.5.1.4
   H2O + Indole-3-acetamide => indole-3-acetate + Ammonium  (cytosol)
   Genes: COM45_RS08885